AGORA2 Aeromonas veronii AER397: Cell wall biosynthesis
Organism: Aeromonas veronii AER397
26 reactions and 33 genes.

- CMP + 2 H+ + Plasmenylethanolamine ⇌ 1-Alkenyl-2-acylglycerol + CDP-ethanolamine(1-) in the cytosol. R07384, encoded by mraY or HMPREF1169_RS16860.
- Ethanolamine → Acetaldehyde + Ammonium in the cytosol. Ethanolamine ammonia-lyase (EC 4.3.1.7), encoded by WP_005353620.1 or HMPREF1169_RS12700.
- Ethanolamine + phosphate → (2-Aminoethyl)phosphonate + Hydrogen peroxide in the cytosol. Ethanolamine phosphorylase (EC 4.99.1.-), encoded by HMPREF1169_RS10640 or HMPREF1169_RS18115 or HMPREF1169_RS15380.
- Acetyl-CoA + D-Glucosamine 1-phosphate → N-Acetyl-D-glucosamine 1-phosphate + CoA + H+ in the cytosol. glucosamine-1-phosphate N-acetyltransferase (EC 2.3.1.157), encoded by 1073384.3.3729_5_4.peg.
- ATP + Ammonium + Undecaprenyl-diphospho-N-acetylmuramoyl-(N-acetylglucosamine)-L-alanyl-D-glutamyl-L-lysyl-D-alanyl-D-alanine → ADP + H+ + phosphate + Undecaprenyl-diphospho-N-acetylmuramoyl-(N-acetylglucosamine)-L-alanyl-D-glutaminyl-L-lysyl-D-alanyl-D-alanine in the cytosol. glutamine synthetase (uaaAgld) (EC 6.3.1.2), encoded by HMPREF1169_RS19600.
- Glycerol 3-phosphate + fa6coa,Iso-C16:0 CoA Isohexadecanoyl-CoA ⇌ 1-hexadecanoyl-sn-glycerol 3-phosphate + CoA in the cytosol. Hexadecanoyl(palmitoyl)-glycerol-3-phosphate O-acyltransferase, encoded by (WP_041202815.1 or HMPREF1169_RS19245) or (HMPREF1169_RS08420 and HMPREF1169_RS16660).
- D-Glucosamine 1-phosphate ⇌ D-Glucosamine 6-phosphate in the cytosol. phosphoglucosamine mutase (EC 5.4.2.10), encoded by 1073384.3.543_3.peg.
- Glycerol 3-phosphate + Stearoyl-CoA (n-C18:0CoA) → 1-octadecanoyl-sn-glycerol 3-phosphate + CoA in the cytosol. Stearoyl-glycerol-3-phosphate O-acyltransferase, encoded by (HMPREF1169_RS19245 or WP_041202815.1) or (HMPREF1169_RS16660 and HMPREF1169_RS08420).
- Glycerol 3-phosphate + Tetradecanoyl-CoA (n-C14:0CoA) ⇌ 1-tetradecanoyl-sn-glycerol 3-phosphate + CoA in the cytosol. Tetradecanoyl-CoA(myristoyl)-glycerol-3-phosphate O-acyltransferase, encoded by (WP_041202815.1 or HMPREF1169_RS19245) or (HMPREF1169_RS08420 and HMPREF1169_RS16660).
- dTDP-4-dehydro-6-deoxy-alpha-D-glucose(2-) → dTDP-4-dehydro-6-deoxy-L-mannose(2-) in the cytosol. DTDP-4-Dehydrorhamnose 3, 5-Epimerase (EC 5.1.3.13), encoded by HMPREF1169_RS10780 or WP_005352818.1.
- H+ + NADPH + UDP-N-acetyl-3-O-(1-carboxyvinyl)-D-glucosamine → NADP+ + UDP-N-acetylmuramate in the cytosol. UDP-N-acetylenolpyruvoylglucosamine reductase (EC 1.1.1.158), encoded by WP_005356364.1 or HMPREF1169_RS19990.
- L-alanine + ATP + UDP-N-acetylmuramate → ADP + H+ + phosphate + UDP-N-acetylmuramoyl-L-alanine in the cytosol. UDP-N-acetylmuramoyl-L-alanine synthetase (EC 6.3.2.8), encoded by HMPREF1169_RS16840 or bioD.
- ATP + D-Glutamate + UDP-N-acetylmuramoyl-L-alanine → ADP + H+ + phosphate + UDP-N-acetylmuramoyl-L-alanyl-D-glutamate in the cytosol. UDP-N-acetylmuramoyl-L-alanyl-D-glutamate synthetase (EC 6.3.2.9), encoded by HMPREF1169_RS16855 or WP_005355119.1.
- ATP + L-lysine + UDP-N-acetylmuramoyl-L-alanyl-D-glutamate ⇌ ADP + H+ + phosphate + UDP-N-acetylmuramoyl-L-alanyl-alpha-D-glutamyl-L-lysine in the cytosol. UDP-N-acetylmuramoyl-L-alanyl-D-glutamate:L-lysine ligase, encoded by WP_005337635.1 or HMPREF1169_RS11430.
- meso-2,6-Diaminoheptanedioate + ATP + UDP-N-acetylmuramoyl-L-alanyl-D-glutamate → ADP + H+ + phosphate + UDP-N-acetylmuramoyl-L-alanyl-D-gamma-glutamyl-meso-2,6-diaminopimelate in the cytosol. UDP-N-acetylmuramoyl-L-alanyl-D-glutamyl-meso-2,6-diaminopimelate synthetase (EC 6.3.2.13), encoded by HMPREF1169_RS16870.
- D-Alanyl-D-alanine + ATP + UDP-N-acetylmuramoyl-L-alanyl-D-gamma-glutamyl-meso-2,6-diaminopimelate → ADP + H+ + phosphate + UDP-N-acetylmuramoyl-L-alanyl-D-glutamyl-meso-2,6-diaminopimeloyl-D-alanyl-D-alanine in the cytosol. UDP-N-acetylmuramoyl-L-alanyl-D-glutamyl-meso-2,6-diaminopimeloyl-D-alanyl-D-alanine synthetase (EC 6.3.2.15), no gene assigned.
- Undecaprenyl phosphate + UDP-N-acetylmuramoyl-L-alanyl-D-glutamyl-meso-2,6-diaminopimeloyl-D-alanyl-D-alanine → Undecaprenyl-diphospho-N-acetylmuramoyl-L-alanyl-D-glutamyl-meso-2,6-diaminopimeloyl-D-alanyl-D-alanine + UMP in the cytosol. phospho-N-acetylmuramoyl-pentapeptide-transferase (meso-2,6-diaminopimelate) (EC 2.7.8.13), encoded by mraY or HMPREF1169_RS16860.
- UDP-N-acetyl-alpha-D-glucosamine(2-) + Undecaprenyl-diphospho-N-acetylmuramoyl-L-alanyl-D-glutamyl-meso-2,6-diaminopimeloyl-D-alanyl-D-alanine → H+ + Undecaprenyl-diphospho-N-acetylmuramoyl-(N-acetylglucosamine)-L-ala-D-glu-meso-2,6-diaminopimeloyl-D-ala-D-ala + UDP in the cytosol. UDP-N-acetylglucosamine-N-acetylmuramyl-(pentapeptide)pyrophosphoryl-undecaprenol N-acetylglucosamine transferase (EC 2.4.1.227), encoded by HMPREF1169_RS16845 or WP_005355117.1.
- ATP + Ammonium + Undecaprenyl-diphospho-N-acetylmuramoyl-(N-acetylglucosamine)-L-ala-D-glu-meso-2,6-diaminopimeloyl-D-ala-D-ala → ADP + H+ + phosphate + Undecaprenyl-diphospho-N-acetylmuramoyl-(N-acetylglucosamine)-L-alanyl-D-glutaminyl-meso-2,6-diaminopimeloyl-D-alanyl-D-alanine in the cytosol. glutamine synthetase (uaagmda) (EC 6.3.1.2), encoded by HMPREF1169_RS19600.
- Peptidoglycan polymer (n-1 subunits) + H+ + Undecaprenyl-diphospho-N-acetylmuramoyl-(N-acetylglucosamine)-L-ala-D-glu-meso-2,6-diaminopimeloyl-D-ala-D-ala → Peptidoglycan polymer (n subunits) + CO2 + Undecaprenyl diphosphate in the cytosol. Peptidoglycan subunit synthesis, encoded by HMPREF1169_RS15270 or HMPREF1169_RS13695.
- H2O + Undecaprenyl diphosphate → H+ + phosphate + Undecaprenyl phosphate in the cytosol. undecaprenyl-diphosphatase (EC 3.6.1.27), encoded by WP_005355537.1 or HMPREF1169_RS18035.
- UDP-N-acetylmuramoyl-L-alanyl-gamma-D-glutamyl-L-lysyl-D-alanyl-D-alanine + Undecaprenyl phosphate → Undecaprenyl-diphospho-N-acetylmuramoyl-L-alanyl-gamma-D-glutamyl-L-lysyl-D-alanyl-D-alanine + UMP in the cytosol. phospho-N-acetylmuramoyl-pentapeptide-transferase (gamma-glutamate) (EC 2.7.8.13), encoded by HMPREF1169_RS16860 or mraY.
- Undecaprenyl-diphospho-N-acetylmuramoyl-L-alanyl-gamma-D-glutamyl-L-lysyl-D-alanyl-D-alanine + UDP-N-acetyl-alpha-D-glucosamine(2-) → H+ + Undecaprenyl-diphospho-N-acetylmuramoyl-(N-acetylglucosamine)-L-alanyl-gamma-D-glutamyl-L-lysyl-D-alanyl-D-alanine + UDP in the cytosol. UDP-N-acetylglucosamine-N-acetylmuramyl-(pentapeptide)pyrophosphoryl-undecaprenol N-acetylglucosamine transferase (EC 2.4.1.227), encoded by WP_005355117.1 or HMPREF1169_RS16845.
- ATP + Ammonium + Undecaprenyl-diphospho-N-acetylmuramoyl-(N-acetylglucosamine)-L-alanyl-gamma-D-glutamyl-L-lysyl-D-alanyl-D-alanine → ADP + H+ + phosphate + Undecaprenyl-diphospho-N-acetylmuramoyl-(N-acetylglucosamine)-L-alanyl-D-isoglutaminyl-L-lysyl-D-alanyl-D-alanine in the cytosol. glutamine synthetase (uaaGgla) (EC 6.3.1.2), encoded by HMPREF1169_RS19600.
- Farnesyl diphosphate + 8 Isopentenyl diphosphate → 8 Diphosphate + Undecaprenyl diphosphate in the cytosol. Undecaprenyl diphosphate synthase (EC 2.5.1.31), encoded by HMPREF1169_RS03335.
- 2-Octaprenyl-6-methoxy-1,4-benzoquinone + S-Adenosyl-L-methionine → 2-Octaprenyl-3-methyl-6-methoxy-1,4-benzoquinone + S-Adenosyl-L-homocysteine + H+ in the cytosol. URFGTT (EC 2.1.1.-), encoded by 1073384.3.3748_13.peg.